Nucleotide metabolism - Aeribacillus composti
KEGG pathway acop01232
Organism: Aeribacillus composti (Prokaryotes > Bacteria > Bacilli > Aeribacillus)
Projected from a reference pathway through KEGG orthologs, so not all of it need apply to this organism.
Class: Pathway map

Deoxyribonucleotide biosynthesis, ADP/GDP/CDP/UDP => dATP/dGTP/dCTP/dUTP (module M00053, complete in this genome):
1. ADP => dADP. dADP + Thioredoxin disulfide + H2O <=> Thioredoxin + ADP (R02017, EC 1.17.4.1). Catalysed by ribonucleoside-diphosphate reductase alpha chain: RI196_12520, RI196_14575; ribonucleoside-diphosphate reductase beta chain: RI196_14580.
2. dADP <=> dATP. ATP + dADP <=> ADP + dATP (R01137, EC 2.7.4.6). Catalysed by nucleoside-diphosphate kinase: ndk (RI196_11710).
3. New starting compound: GDP => dGDP. dGDP + Thioredoxin disulfide + H2O <=> GDP + Thioredoxin (R02019, EC 1.17.4.1). Catalysed by ribonucleoside-diphosphate reductase alpha chain: RI196_12520, RI196_14575; ribonucleoside-diphosphate reductase beta chain: RI196_14580.
4. dGDP <=> dGTP. ATP + dGDP <=> ADP + dGTP (R01857, EC 2.7.4.6). Catalysed by nucleoside-diphosphate kinase: ndk.
5. New starting compound: CDP => dCDP. dCDP + Thioredoxin disulfide + H2O <=> Thioredoxin + CDP (R02024, EC 1.17.4.1). Catalysed by ribonucleoside-diphosphate reductase alpha chain: RI196_12520, RI196_14575; ribonucleoside-diphosphate reductase beta chain: RI196_14580.
6. dCDP <=> dCTP. ATP + dCDP <=> ADP + dCTP (R02326, EC 2.7.4.6). Catalysed by nucleoside-diphosphate kinase: ndk.
7. New starting compound: UDP <=> dUDP. dUDP + Thioredoxin disulfide + H2O <=> Thioredoxin + UDP (R02018, EC 1.17.4.1). Catalysed by ribonucleoside-diphosphate reductase alpha chain: RI196_12520, RI196_14575; ribonucleoside-diphosphate reductase beta chain: RI196_14580.
8. dUDP <=> dUTP. ATP + dUDP <=> ADP + dUTP (R02331, EC 2.7.4.6). Catalysed by nucleoside-diphosphate kinase: ndk.

Guanine ribonucleotide biosynthesis, IMP => GDP,GTP (module M00050, complete in this genome):
1. IMP => Xanthosine 5'-phosphate. IMP + NAD+ + H2O <=> Xanthosine 5'-phosphate + NADH + H+ (R01130, EC 1.1.1.205). Catalysed by IMP dehydrogenase: guaB (RI196_00070).
2. Xanthosine 5'-phosphate => GMP. ATP + Xanthosine 5'-phosphate + Ammonia <=> AMP + Diphosphate + GMP (R01230, EC 6.3.5.2). Catalysed by GMP synthase (glutamine-hydrolysing): guaA (RI196_16770). Alternatively: ATP + Xanthosine 5'-phosphate + L-Glutamine + H2O <=> AMP + Diphosphate + GMP + L-Glutamate (R01231, EC 6.3.5.2). Catalysed by GMP synthase (glutamine-hydrolysing): guaA.
3. GMP <=> GDP. ATP + GMP <=> ADP + GDP (R00332, EC 2.7.4.8). Catalysed by guanylate kinase: gmk (RI196_10995).
4. GDP <=> GTP. ATP + GDP <=> ADP + GTP (R00330, EC 2.7.4.6). Catalysed by nucleoside-diphosphate kinase: ndk.

Pyrimidine ribonucleotide biosynthesis, UMP => UDP/UTP,CDP/CTP (module M00052, complete in this genome):
1. UMP <=> UDP. ATP + UMP <=> ADP + UDP (R00158, EC 2.7.4.22). Catalysed by uridylate kinase: pyrH (RI196_10595).
2. UDP <=> UTP. ATP + UDP <=> ADP + UTP (R00156, EC 2.7.4.6). Catalysed by nucleoside-diphosphate kinase: ndk.
3. UTP => CTP. ATP + UTP + Ammonia <=> ADP + Orthophosphate + CTP (R00571, EC 6.3.4.2). Catalysed by CTP synthase: RI196_17660. Alternatively: ATP + UTP + L-Glutamine + H2O <=> ADP + Orthophosphate + CTP + L-Glutamate (R00573, EC 6.3.4.2). Catalysed by CTP synthase: RI196_17660.
4. CTP <=> CDP. ATP + CDP <=> ADP + CTP (R00570, EC 2.7.4.6). Catalysed by nucleoside-diphosphate kinase: ndk.

Adenine ribonucleotide biosynthesis, IMP => ADP,ATP (module M00049, complete in this genome):
1. IMP => N6-(1,2-Dicarboxyethyl)-AMP. GTP + IMP + L-Aspartate <=> GDP + Orthophosphate + N6-(1,2-Dicarboxyethyl)-AMP (R01135, EC 6.3.4.4). Catalysed by adenylosuccinate synthase: RI196_18365.
2. N6-(1,2-Dicarboxyethyl)-AMP => AMP. N6-(1,2-Dicarboxyethyl)-AMP <=> Fumarate + AMP (R01083, EC 4.3.2.2). Catalysed by adenylosuccinate lyase: purB (RI196_16750).
3. AMP <=> ADP. ATP + AMP <=> 2 ADP (R00127, EC 2.7.4.3). Catalysed by adenylate kinase: RI196_00865.
4. ADP <=> ATP. ATP + NDP <=> ADP + Nucleoside triphosphate (R00331, EC 2.7.4.6). Catalysed by nucleoside-diphosphate kinase: ndk.

Pyrimidine deoxyribonucleotide biosynthesis, UDP => dTTP (module M00938, partly present):
1. UDP <=> dUDP. Reaction R02018 (RI196_12520, RI196_14575, RI196_14580), as in step 7 of module M00053.
2. dUDP <=> dUTP. Reaction R02331 (ndk), as in step 8 of module M00053.
3. dUTP => dUMP. Reaction R02100. No gene is listed for this step.
4. dUMP => dTMP. dUMP + 5,10-Methylenetetrahydrofolate <=> Dihydrofolate + dTMP (R02101, EC 2.1.1.45). Catalysed by thymidylate synthase: RI196_08210.
5. dTMP => dTDP. ATP + dTMP <=> ADP + dTDP (R02094, EC 2.7.4.9). Catalysed by dTMP kinase: tmk (RI196_00170).
6. dTDP <=> dTTP. ATP + dTDP <=> ADP + dTTP (R02093, EC 2.7.4.6). Catalysed by nucleoside-diphosphate kinase: ndk.

Adenine ribonucleotide degradation, AMP => Urate (module M00958, partly present):
1. AMP => IMP. Reaction R00181. No gene is listed for this step.
2. IMP => Inosine. IMP + H2O <=> Inosine + Orthophosphate (R01126, EC 3.1.3.5). Catalysed by 5'/3'-nucleotidase: surE (RI196_02370).
3. From the substrate of step 1: AMP => Adenosine. AMP + H2O <=> Adenosine + Orthophosphate (R00183, EC 3.1.3.5). Catalysed by 5'/3'-nucleotidase: surE.
4. Adenosine => Inosine. Adenosine + H2O <=> Inosine + Ammonia (R01560, EC 3.5.4.4). Catalysed by purine-nucleoside/S-methyl-5'-thioadenosine phosphorylase / adenosine deaminase: pgeF (RI196_11150).
5. Inosine <=> Hypoxanthine. Inosine + Orthophosphate <=> Hypoxanthine + alpha-D-Ribose 1-phosphate (R01863, EC 2.4.2.1). Catalysed by purine-nucleoside phosphorylase: RI196_12080; purine-nucleoside phosphorylase: deoD (RI196_08320); purine-nucleoside/S-methyl-5'-thioadenosine phosphorylase / adenosine deaminase: pgeF.
6. Hypoxanthine => Xanthine. Hypoxanthine + NAD+ + H2O <=> Xanthine + NADH + H+ (R01768, EC 1.17.1.4). Catalysed by xanthine dehydrogenase molybdenum-binding subunit: RI196_07515, RI196_07520, pucD (RI196_07525), RI196_07530.
7. Xanthine => Urate. Xanthine + NAD+ + H2O <=> Urate + NADH + H+ (R02103, EC 1.17.1.4). Catalysed by xanthine dehydrogenase molybdenum-binding subunit: RI196_07515, RI196_07520, pucD, RI196_07530.

Guanine ribonucleotide degradation, GMP => Urate (module M00959, partly present):
1. GMP => Guanosine. GMP + H2O <=> Guanosine + Orthophosphate (R01227, EC 3.1.3.5). Catalysed by 5'/3'-nucleotidase: surE.
2. Guanosine <=> Guanine. Guanosine + Orthophosphate <=> Guanine + alpha-D-Ribose 1-phosphate (R02147, EC 2.4.2.1). Catalysed by purine-nucleoside phosphorylase: RI196_12080; purine-nucleoside phosphorylase: deoD; purine-nucleoside/S-methyl-5'-thioadenosine phosphorylase / adenosine deaminase: pgeF.
3. Guanine => Xanthine. Reaction R01676. No gene is listed for this step.
4. Xanthine => Urate. Reaction R02103 (RI196_07515, RI196_07520, pucD, RI196_07530), as in step 7 of module M00958.

Further reactions:
* Adenine <=> AMP. AMP + Diphosphate <=> Adenine + 5-Phospho-alpha-D-ribose 1-diphosphate (R00190, EC 2.4.2.7). Catalysed by adenine phosphoribosyltransferase: RI196_13240.
* Adenine => Hypoxanthine. Adenine + H2O <=> Hypoxanthine + Ammonia (R01244, EC 3.5.4.2). Catalysed by adenine deaminase: RI196_06505, ade (RI196_07755), RI196_16700.
* Hypoxanthine => IMP. IMP + Diphosphate <=> Hypoxanthine + 5-Phospho-alpha-D-ribose 1-diphosphate (R01132, EC 2.4.2.8). Catalysed by hypoxanthine phosphoribosyltransferase: hpt (RI196_00375).
* dGMP => Deoxyguanosine. dGMP + H2O <=> Deoxyguanosine + Orthophosphate (R01968, EC 3.1.3.5). Catalysed by 5'/3'-nucleotidase: surE.
* Deoxyguanosine <=> Guanine. Deoxyguanosine + Orthophosphate <=> Guanine + 2-Deoxy-D-ribose 1-phosphate (R01969, EC 2.4.2.1). Catalysed by purine-nucleoside phosphorylase: RI196_12080; purine-nucleoside phosphorylase: deoD.
* Guanine => GMP. GMP + Diphosphate <=> Guanine + 5-Phospho-alpha-D-ribose 1-diphosphate (R01229, EC 2.4.2.8). Catalysed by hypoxanthine phosphoribosyltransferase: hpt.
* dGMP <=> dGDP. ATP + dGMP <=> ADP + dGDP (R02090, EC 2.7.4.8). Catalysed by guanylate kinase: gmk.
* Cytosine => Uracil. Cytosine + H2O <=> Uracil + Ammonia (R00974, EC 3.5.4.1). Catalysed by cytosine/creatinine deaminase: RI196_07500, RI196_07505.
* Uracil => UMP. UMP + Diphosphate <=> Uracil + 5-Phospho-alpha-D-ribose 1-diphosphate (R00966, EC 2.4.2.9). Catalysed by uracil phosphoribosyltransferase: upp (RI196_17545); pyrimidine operon attenuation protein / uracil phosphoribosyltransferase: pyrR (RI196_11100).
* UMP => Uridine. UMP + H2O <=> Uridine + Orthophosphate (R00963, EC 3.1.3.5). Catalysed by 5'/3'-nucleotidase: surE.
* Uridine <=> Uracil. Uridine + Orthophosphate <=> Uracil + alpha-D-Ribose 1-phosphate (R01876, EC 2.4.2.2). Catalysed by pyrimidine-nucleoside phosphorylase: RI196_12075.
* CMP => Cytidine. CMP + H2O <=> Cytidine + Orthophosphate (R00511, EC 3.1.3.5). Catalysed by 5'/3'-nucleotidase: surE.
* CMP <=> CDP. ATP + CMP <=> ADP + CDP (R00512, EC 2.7.4.25). Catalysed by CMP/dCMP kinase: cmk (RI196_11820).
* Cytidine => Uridine. Cytidine + H2O <=> Uridine + Ammonia (R01878, EC 3.5.4.5). Catalysed by cytidine deaminase: RI196_12860.
* Cytidine <=> Cytosine. Cytidine + Orthophosphate <=> Cytosine + alpha-D-Ribose 1-phosphate (R02296, EC 2.4.2.2). Catalysed by pyrimidine-nucleoside phosphorylase: RI196_12075.
* dCMP => dUMP. dCMP + H2O <=> dUMP + Ammonia (R01663, EC 3.5.4.12). Catalysed by dCMP deaminase: RI196_13030.
* dUMP => dUDP. ATP + dUMP <=> ADP + dUDP (R02098, EC 2.7.4.9). Catalysed by dTMP kinase: tmk.
* dUMP => Deoxyuridine. dUMP + H2O <=> Deoxyuridine + Orthophosphate (R02102, EC 3.1.3.5). Catalysed by 5'/3'-nucleotidase: surE.
* Deoxyuridine => dUMP. ATP + Deoxyuridine <=> ADP + dUMP (R02099, EC 2.7.1.21). Catalysed by thymidine kinase: RI196_17615.
* dCMP => Deoxycytidine. dCMP + H2O <=> Deoxycytidine + Orthophosphate (R01664, EC 3.1.3.5). Catalysed by 5'/3'-nucleotidase: surE.
* dCMP <=> dCDP. ATP + dCMP <=> ADP + dCDP (R01665, EC 2.7.4.25). Catalysed by CMP/dCMP kinase: cmk.
* Deoxycytidine => Deoxyuridine. Deoxycytidine + H2O <=> Deoxyuridine + Ammonia (R02485, EC 3.5.4.5). Catalysed by cytidine deaminase: RI196_12860.
* dCTP => dUTP. dCTP + H2O <=> dUTP + Ammonia (R02325, EC 3.5.4.13). Catalysed by dCTP deaminase: dcd (RI196_05885).
* dTMP => Thymidine. dTMP + H2O <=> Thymidine + Orthophosphate (R01569, EC 3.1.3.5). Catalysed by 5'/3'-nucleotidase: surE.
* Thymidine => dTMP. ATP + Thymidine <=> ADP + dTMP (R01567, EC 2.7.1.21). Catalysed by thymidine kinase: RI196_17615.
* Thymidine <=> Thymine. Thymidine + Orthophosphate <=> Thymine + 2-Deoxy-D-ribose 1-phosphate (R01570, EC 2.4.2.2). Catalysed by pyrimidine-nucleoside phosphorylase: RI196_12075.
* dTTP => dTMP. dTTP + H2O <=> dTMP + Diphosphate (R11323, EC 3.6.1.-). Catalysed by nucleoside triphosphate pyrophosphatase: RI196_13445.
* Adenosine <=> Adenine. Adenosine + Orthophosphate <=> Adenine + alpha-D-Ribose 1-phosphate (R01561, EC 2.4.2.1). Catalysed by purine-nucleoside phosphorylase: RI196_12080; purine-nucleoside phosphorylase: deoD; purine-nucleoside/S-methyl-5'-thioadenosine phosphorylase / adenosine deaminase: pgeF.
* Xanthine => Xanthosine 5'-phosphate. Xanthosine 5'-phosphate + Diphosphate <=> Xanthine + 5-Phospho-alpha-D-ribose 1-diphosphate (R02142, EC 2.4.2.8). Catalysed by hypoxanthine phosphoribosyltransferase: hpt.
* Xanthosine 5'-phosphate => Xanthosine. Xanthosine 5'-phosphate + H2O <=> Xanthosine + Orthophosphate (R02719, EC 3.1.3.5). Catalysed by 5'/3'-nucleotidase: surE.
* Xanthosine <=> Xanthine. Xanthosine + Orthophosphate <=> Xanthine + alpha-D-Ribose 1-phosphate (R02297, EC 2.4.2.1). Catalysed by purine-nucleoside phosphorylase: RI196_12080; purine-nucleoside phosphorylase: deoD.
* UTP => UMP. UTP + H2O <=> UMP + Diphosphate (R00662, EC 3.6.1.-). Catalysed by nucleoside triphosphate pyrophosphatase: RI196_13445.
* CTP => CMP. CTP + H2O <=> CMP + Diphosphate (R00515, EC 3.6.1.-). Catalysed by nucleoside triphosphate pyrophosphatase: RI196_13445.
* XTP => Xanthosine 5'-phosphate. XTP + H2O <=> Xanthosine 5'-phosphate + Diphosphate (R02720, EC 3.6.1.66). Catalysed by XTP/dITP diphosphohydrolase: RI196_13595.
* dIDP <=> dITP. ATP + dIDP <=> ADP + dITP (R03530, EC 2.7.4.6). Catalysed by nucleoside-diphosphate kinase: ndk.
* dITP => 2'-Deoxyinosine 5'-phosphate. dITP + H2O <=> 2'-Deoxyinosine 5'-phosphate + Diphosphate (R03531, EC 3.6.1.66). Catalysed by XTP/dITP diphosphohydrolase: RI196_13595.
* 2'-Deoxyinosine 5'-phosphate => Deoxyinosine. 2'-Deoxyinosine 5'-phosphate + H2O <=> Deoxyinosine + Orthophosphate (R12958, EC 3.1.3.5). Catalysed by 5'/3'-nucleotidase: surE.
* Deoxyinosine <=> Hypoxanthine. Deoxyinosine + Orthophosphate <=> Hypoxanthine + 2-Deoxy-D-ribose 1-phosphate (R02748, EC 2.4.2.1). Catalysed by purine-nucleoside phosphorylase: RI196_12080; purine-nucleoside phosphorylase: deoD.
* XTP => XDP. XTP + H2O <=> XDP + Orthophosphate (R12589, EC 3.6.1.73). Catalysed by inosine/xanthosine triphosphatase: RI196_05025.
* ITP => IDP. ITP + H2O <=> IDP + Orthophosphate (R00719, EC 3.6.1.73). Catalysed by inosine/xanthosine triphosphatase: RI196_05025.
* IDP <=> ITP. ATP + IDP <=> ADP + ITP (R00722, EC 2.7.4.6). Catalysed by nucleoside-diphosphate kinase: ndk.
* dAMP <=> dADP. ATP + dAMP <=> ADP + dADP (R01547, EC 2.7.4.3). Catalysed by adenylate kinase: RI196_00865.
* dAMP => Deoxyadenosine. dAMP + H2O <=> Deoxyadenosine + Orthophosphate (R02088, EC 3.1.3.5). Catalysed by 5'/3'-nucleotidase: surE.
* Deoxyadenosine <=> Adenine. Deoxyadenosine + Orthophosphate <=> Adenine + 2-Deoxy-D-ribose 1-phosphate (R02557, EC 2.4.2.1). Catalysed by purine-nucleoside phosphorylase: RI196_12080; purine-nucleoside phosphorylase: deoD.

Modules complete in this genome:
* Adenine ribonucleotide biosynthesis, IMP => ADP,ATP (M00049)
* Guanine ribonucleotide biosynthesis, IMP => GDP,GTP (M00050)
* Pyrimidine ribonucleotide biosynthesis, UMP => UDP/UTP,CDP/CTP (M00052)
* Deoxyribonucleotide biosynthesis, ADP/GDP/CDP/UDP => dATP/dGTP/dCTP/dUTP (M00053)
